# Taurine and hypotaurine metabolism - Thermomonas sp. XSG
KEGG pathway thex00430
Organism: Thermomonas sp. XSG (Prokaryotes > Bacteria > other Gammaproteobacteria > Thermomonas)
Projected from a reference pathway through KEGG orthologs, so not all of it need apply to this organism.
Only part of this genome's gene assignments is listed here.
Class: Metabolism > Metabolism of other amino acids

[Reactions]
* Taurine => 5-L-Glutamyl-taurine. (5-L-Glutamyl)-peptide + Taurine <=> Peptide + 5-L-Glutamyl-taurine (R01687, EC 2.3.2.2). Catalysed by gamma-glutamyltranspeptidase / glutathione hydrolase: ggt (ICG51_000543).
* L-Alanine <=> Pyruvate. L-Alanine + NAD+ + H2O <=> Pyruvate + Ammonia + NADH + H+ (R00396, EC 1.4.1.1). Catalysed by alanine dehydrogenase: ald (ICG51_000399).
